Carbon fixation in photosynthetic organisms - Haemophilus influenzae R2866 (nontypeable)
KEGG pathway hiz00710
Organism: Haemophilus influenzae R2866 (nontypeable) (Prokaryotes > Bacteria > other Gammaproteobacteria > Haemophilus)
Genes are placed on KEGG's reference pathway by orthology. The organism may not use every step.
Class: Metabolism > Energy metabolism

[CAM (Crassulacean acid metabolism), dark (module M00168, complete in this genome)]
Step 1: Phosphoenolpyruvate + CO2 => Oxaloacetate. Orthophosphate + Oxaloacetate <=> H2O + Phosphoenolpyruvate + CO2 (R00345, EC 4.1.1.31). Catalysed by phosphoenolpyruvate carboxylase: ppc (R2866_1175).
Step 2: Oxaloacetate => (S)-Malate. (S)-Malate + NAD+ <=> Oxaloacetate + NADH + H+ (R00342, EC 1.1.1.37). Catalysed by malate dehydrogenase: mdh (R2866_1193).

[Reductive pentose phosphate cycle (Calvin cycle) (module M00165, partly present)]
Step 1: CO2 + D-Ribulose 1,5-bisphosphate => 3-Phospho-D-glycerate. Reaction R00024. No gene is listed for this step.
Step 2: 3-Phospho-D-glycerate => 3-Phospho-D-glyceroyl phosphate. ATP + 3-Phospho-D-glycerate <=> ADP + 3-Phospho-D-glyceroyl phosphate (R01512, EC 2.7.2.3). Catalysed by phosphoglycerate kinase: pgk (R2866_0053).
Step 3: 3-Phospho-D-glyceroyl phosphate => D-Glyceraldehyde 3-phosphate. D-Glyceraldehyde 3-phosphate + Orthophosphate + NAD+ <=> 3-Phospho-D-glyceroyl phosphate + NADH + H+ (R01061, EC 1.2.1.12). Catalysed by glyceraldehyde 3-phosphate dehydrogenase (phosphorylating): gapdH (R2866_0704).
Step 4: D-Glyceraldehyde 3-phosphate <=> Glycerone phosphate (R01015, EC 5.3.1.1). Catalysed by triosephosphate isomerase (TIM): tpiA (R2866_1796).
Step 5: D-Glyceraldehyde 3-phosphate + Glycerone phosphate => D-Fructose 1,6-bisphosphate. D-Fructose 1,6-bisphosphate <=> Glycerone phosphate + D-Glyceraldehyde 3-phosphate (R01068, EC 4.1.2.13). Catalysed by fructose-bisphosphate aldolase, class II: fba (R2866_0054).
Step 6: D-Fructose 1,6-bisphosphate => D-Fructose 6-phosphate. D-Fructose 1,6-bisphosphate + H2O <=> D-Fructose 6-phosphate + Orthophosphate (R00762, EC 3.1.3.11). Catalysed by fructose-1,6-bisphosphatase II: glpX (R2866_1807); fructose-1,6-bisphosphatase I: fbp (R2866_1184).
Step 7: D-Fructose 6-phosphate + D-Glyceraldehyde 3-phosphate <=> D-Erythrose 4-phosphate + D-Xylulose 5-phosphate (R01067, EC 2.2.1.1). Catalysed by transketolase: tktA (R2866_1364).
Step 8: D-Erythrose 4-phosphate + Glycerone phosphate => Sedoheptulose 1,7-bisphosphate. Sedoheptulose 1,7-bisphosphate <=> Glycerone phosphate + D-Erythrose 4-phosphate (R01829, EC 4.1.2.13). Catalysed by fructose-bisphosphate aldolase, class II: fba.
Step 9: From the product of step 7: D-Erythrose 4-phosphate + D-Fructose 6-phosphate => Sedoheptulose 7-phosphate + D-Glyceraldehyde 3-phosphate. Sedoheptulose 7-phosphate + D-Glyceraldehyde 3-phosphate <=> D-Erythrose 4-phosphate + D-Fructose 6-phosphate (R08575, EC 2.2.1.2). Catalysed by transaldolase: talB (R2866_1275).
Step 10: From the product of step 8: Sedoheptulose 1,7-bisphosphate => Sedoheptulose 7-phosphate. Reaction R01845. No gene is listed for this step.
Step 11: Sedoheptulose 7-phosphate + D-Glyceraldehyde 3-phosphate <=> D-Ribose 5-phosphate + D-Xylulose 5-phosphate (R01641, EC 2.2.1.1). Catalysed by transketolase: tktA.
Step 12: D-Ribose 5-phosphate <=> D-Ribulose 5-phosphate (R01056, EC 5.3.1.6). Catalysed by ribose 5-phosphate isomerase A: rpiA (R2866_0109).
Step 13: From the product of step 11: D-Xylulose 5-phosphate => D-Ribulose 5-phosphate. D-Ribulose 5-phosphate <=> D-Xylulose 5-phosphate (R01529, EC 5.1.3.1). Catalysed by ribulose-phosphate 3-epimerase: rpe (R2866_0018).
Step 14: D-Ribulose 5-phosphate => D-Ribulose 1,5-bisphosphate. Reaction R01523. No gene is listed for this step.

[Further reactions]
* Oxaloacetate => Phosphoenolpyruvate. ATP + Oxaloacetate <=> ADP + Phosphoenolpyruvate + CO2 (R00341, EC 4.1.1.49). Catalysed by phosphoenolpyruvate carboxykinase (ATP): pckA (R2866_1584).
* (S)-Malate <=> Pyruvate + CO2. (S)-Malate + NADP+ <=> Pyruvate + CO2 + NADPH + H+ (R00216, EC 1.1.1.40). Catalysed by malate dehydrogenase (oxaloacetate-decarboxylating)(NADP+): maeB (R2866_0833).

[Modules complete in this genome]
* CAM (Crassulacean acid metabolism), dark (M00168)
